Pathway: Biosynthesis of amino acids - Thermosynechococcus sp. CL-1
KEGG pathway thec01230
Organism: Thermosynechococcus sp. CL-1 (Prokaryotes > Bacteria > Cyanobacteriota > Thermosynechococcus)
The steps and any description are KEGG's general ones. This genome's genes are matched to them by orthology.
Only part of this genome's gene assignments is listed here.
Class: Pathway map

This map presents a modular architecture of the biosynthesis pathways of twenty amino acids, which may be viewed as consisting of the core part and its extensions. The core part is the KEGG module for conversion of three-carbon compounds from glyceraldehyde-3P to pyruvate, together with the pathways around serine and glycine. This KEGG module is the most conserved one in the KEGG MODULE database and is found in almost all the completely sequenced genomes. The extensions are the pathways containing the reaction modules RM001, RM033, RM032, and RM002 for biosynthesis of branched-chain amino acids (left) and basic amino acids (bottom), and the pathways for biosynthesis of histidine and aromatic amino acids (top right). It is interesting to note that the so-called essential amino acids that cannot be synthesized in human and other organisms generally appear in these extensions. Furthermore, the bottom extension of basic amino acids appears to be most divergent containing multiple pathways for lysine biosynthesis and multiple gene sets for arginine biosynthesis.

## Valine/isoleucine biosynthesis, pyruvate => valine / 2-oxobutanoate => isoleucine (module M00019, complete in this genome)
(1) Pyruvate => (S)-2-Acetolactate. (S)-2-Acetolactate + CO2 <=> 2 Pyruvate (R00226, EC 2.2.1.6). Catalysed by acetolactate synthase I/III small subunit: ilvN (FFX45_01600).
(2) (S)-2-Acetolactate <=> 3-Hydroxy-3-methyl-2-oxobutanoic acid (R05071, EC 1.1.1.86). Catalysed by ketol-acid reductoisomerase: ilvC (FFX45_04385).
(3) 3-Hydroxy-3-methyl-2-oxobutanoic acid => (R)-2,3-Dihydroxy-3-methylbutanoate. (R)-2,3-Dihydroxy-3-methylbutanoate + NADP+ <=> 3-Hydroxy-3-methyl-2-oxobutanoic acid + NADPH + H+ (R04440, EC 1.1.1.86). Catalysed by ketol-acid reductoisomerase: ilvC.
* Alternative to steps 2-3: (S)-2-Acetolactate => (R)-2,3-Dihydroxy-3-methylbutanoate. (R)-2,3-Dihydroxy-3-methylbutanoate + NADP+ <=> (S)-2-Acetolactate + NADPH + H+ (R04439, EC 1.1.1.86). Catalysed by ketol-acid reductoisomerase: ilvC.
(4) (R)-2,3-Dihydroxy-3-methylbutanoate => 3-Methyl-2-oxobutanoic acid. (R)-2,3-Dihydroxy-3-methylbutanoate <=> 3-Methyl-2-oxobutanoic acid + H2O (R04441, EC 4.2.1.9). Catalysed by dihydroxy-acid dehydratase: ilvD (FFX45_11560).
(5) 3-Methyl-2-oxobutanoic acid <=> L-Valine. L-Valine + 2-Oxoglutarate <=> 3-Methyl-2-oxobutanoic acid + L-Glutamate (R01214, EC 2.6.1.42). Catalysed by branched-chain amino acid aminotransferase: FFX45_10830.
(6) New starting compound: 2-Oxobutanoate => (S)-2-Aceto-2-hydroxybutanoate. Pyruvate + 2-Oxobutanoate <=> (S)-2-Aceto-2-hydroxybutanoate + CO2 (R08648, EC 2.2.1.6). Catalysed by acetolactate synthase I/III small subunit: ilvN.
(7) (S)-2-Aceto-2-hydroxybutanoate <=> (R)-3-Hydroxy-3-methyl-2-oxopentanoate (R05069, EC 1.1.1.86). Catalysed by ketol-acid reductoisomerase: ilvC.
(8) (R)-3-Hydroxy-3-methyl-2-oxopentanoate => (R)-2,3-Dihydroxy-3-methylpentanoate. (R)-2,3-Dihydroxy-3-methylpentanoate + NADP+ <=> (R)-3-Hydroxy-3-methyl-2-oxopentanoate + NADPH + H+ (R05068, EC 1.1.1.86). Catalysed by ketol-acid reductoisomerase: ilvC.
(9) (R)-2,3-Dihydroxy-3-methylpentanoate => (S)-3-Methyl-2-oxopentanoic acid. (R)-2,3-Dihydroxy-3-methylpentanoate <=> (S)-3-Methyl-2-oxopentanoic acid + H2O (R05070, EC 4.2.1.9). Catalysed by dihydroxy-acid dehydratase: ilvD.
(10) (S)-3-Methyl-2-oxopentanoic acid <=> L-Isoleucine. L-Isoleucine + 2-Oxoglutarate <=> (S)-3-Methyl-2-oxopentanoic acid + L-Glutamate (R02199, EC 2.6.1.42). Catalysed by branched-chain amino acid aminotransferase: FFX45_10830.

## Tryptophan biosynthesis, chorismate => tryptophan (module M00023, complete in this genome)
(1) Chorismate => Anthranilate. Chorismate + Ammonia <=> Anthranilate + Pyruvate + H2O (R00985, EC 4.1.3.27). Catalysed by anthranilate synthase component I: trpE (FFX45_05665). Alternatively: Chorismate + L-Glutamine <=> Anthranilate + Pyruvate + L-Glutamate (R00986, EC 4.1.3.27). Catalysed by anthranilate synthase component I: trpE.
(2) Anthranilate => N-(5-Phospho-D-ribosyl)anthranilate. N-(5-Phospho-D-ribosyl)anthranilate + Diphosphate <=> Anthranilate + 5-Phospho-alpha-D-ribose 1-diphosphate (R01073, EC 2.4.2.18). Catalysed by anthranilate phosphoribosyltransferase: trpD (FFX45_07070).
(3) N-(5-Phospho-D-ribosyl)anthranilate => 1-(2-Carboxyphenylamino)-1-deoxy-D-ribulose 5-phosphate. Reaction R03509.
(4) 1-(2-Carboxyphenylamino)-1-deoxy-D-ribulose 5-phosphate => Indoleglycerol phosphate. 1-(2-Carboxyphenylamino)-1-deoxy-D-ribulose 5-phosphate <=> Indoleglycerol phosphate + CO2 + H2O (R03508, EC 4.1.1.48). Catalysed by indole-3-glycerol phosphate synthase: trpC (FFX45_11955).
(5) Indoleglycerol phosphate => L-Tryptophan. L-Serine + Indoleglycerol phosphate <=> L-Tryptophan + D-Glyceraldehyde 3-phosphate + H2O (R02722, EC 4.2.1.20). Catalysed by tryptophan synthase beta chain: trpB (FFX45_06325).

## Glycolysis, core module involving three-carbon compounds (module M00002, complete in this genome)
(1) Glycerone phosphate <=> D-Glyceraldehyde 3-phosphate. D-Glyceraldehyde 3-phosphate <=> Glycerone phosphate (R01015, EC 5.3.1.1). Catalysed by triosephosphate isomerase (TIM): FFX45_01370.
(2) D-Glyceraldehyde 3-phosphate <=> 3-Phospho-D-glyceroyl phosphate. D-Glyceraldehyde 3-phosphate + Orthophosphate + NAD+ <=> 3-Phospho-D-glyceroyl phosphate + NADH + H+ (R01061, EC 1.2.1.12). Catalysed by glyceraldehyde 3-phosphate dehydrogenase (phosphorylating): gap (FFX45_06255).
(3) 3-Phospho-D-glyceroyl phosphate <=> 3-Phospho-D-glycerate. ATP + 3-Phospho-D-glycerate <=> ADP + 3-Phospho-D-glyceroyl phosphate (R01512, EC 2.7.2.3). Catalysed by phosphoglycerate kinase: FFX45_04760.
(4) 3-Phospho-D-glycerate <=> 2-Phospho-D-glycerate. Reaction R01518.
(5) 2-Phospho-D-glycerate <=> Phosphoenolpyruvate. 2-Phospho-D-glycerate <=> Phosphoenolpyruvate + H2O (R00658, EC 4.2.1.11). Catalysed by enolase 1/2/3: FFX45_10255.
(6) Phosphoenolpyruvate => Pyruvate. ATP + Pyruvate <=> ADP + Phosphoenolpyruvate (R00200, EC 2.7.1.40). Catalysed by pyruvate kinase: FFX45_00975, pyk (FFX45_04800), pyk (FFX45_09370).

## Ornithine biosynthesis, glutamate => ornithine (module M00028, complete in this genome)
(1) L-Glutamate => N-Acetyl-L-glutamate. Acetyl-CoA + L-Glutamate <=> CoA + N-Acetyl-L-glutamate (R00259, EC 2.3.1.1). Catalysed by glutamate N-acetyltransferase / amino-acid N-acetyltransferase: argJ (FFX45_02935).
(2) N-Acetyl-L-glutamate => N-Acetyl-L-glutamate 5-phosphate. ATP + N-Acetyl-L-glutamate <=> ADP + N-Acetyl-L-glutamate 5-phosphate (R02649, EC 2.7.2.8). Catalysed by acetylglutamate kinase: argB (FFX45_08935).
(3) N-Acetyl-L-glutamate 5-phosphate => N-Acetyl-L-glutamate 5-semialdehyde. Reaction R03443.
(4) N-Acetyl-L-glutamate 5-semialdehyde => N-Acetylornithine. N-Acetylornithine + 2-Oxoglutarate <=> N-Acetyl-L-glutamate 5-semialdehyde + L-Glutamate (R02283, EC 2.6.1.11). Catalysed by acetylornithine/N-succinyldiaminopimelate aminotransferase: FFX45_11350.
(5) N-Acetylornithine => L-Ornithine. N-Acetylornithine + L-Glutamate <=> L-Ornithine + N-Acetyl-L-glutamate (R02282, EC 2.3.1.35). Catalysed by glutamate N-acetyltransferase / amino-acid N-acetyltransferase: argJ.

## Pentose phosphate pathway, non-oxidative phase, fructose-6P => ribose-5P (module M00007, complete in this genome)
(1) D-Fructose 6-phosphate + D-Glyceraldehyde 3-phosphate <=> D-Erythrose 4-phosphate + D-Xylulose 5-phosphate (R01067, EC 2.2.1.1). Catalysed by transketolase: tkt (FFX45_06025).
(2) D-Erythrose 4-phosphate + D-Fructose 6-phosphate <=> Sedoheptulose 7-phosphate + D-Glyceraldehyde 3-phosphate. Sedoheptulose 7-phosphate + D-Glyceraldehyde 3-phosphate <=> D-Erythrose 4-phosphate + D-Fructose 6-phosphate (R08575, EC 2.2.1.2). Catalysed by transaldolase: FFX45_03890.
(3) Sedoheptulose 7-phosphate + D-Glyceraldehyde 3-phosphate <=> D-Ribose 5-phosphate + D-Xylulose 5-phosphate (R01641, EC 2.2.1.1). Catalysed by transketolase: tkt.
(4) D-Xylulose 5-phosphate <=> D-Ribulose 5-phosphate. Reaction R01529.
(5) D-Ribulose 5-phosphate <=> D-Ribose 5-phosphate. D-Ribose 5-phosphate <=> D-Ribulose 5-phosphate (R01056, EC 5.3.1.6). Catalysed by ribose 5-phosphate isomerase A: rpiA (FFX45_10665).

## Arginine biosynthesis, ornithine => arginine (module M00844, complete in this genome)
(1) Carbamoyl phosphate + L-Ornithine => L-Citrulline. Carbamoyl phosphate + L-Ornithine <=> Orthophosphate + L-Citrulline (R01398, EC 2.1.3.3). Catalysed by ornithine carbamoyltransferase: argF (FFX45_11710).
(2) L-Citrulline + L-Aspartate => N-(L-Arginino)succinate. ATP + L-Citrulline + L-Aspartate <=> AMP + Diphosphate + N-(L-Arginino)succinate (R01954, EC 6.3.4.5). Catalysed by argininosuccinate synthase: FFX45_12010.
(3) N-(L-Arginino)succinate => L-Arginine + Fumarate. N-(L-Arginino)succinate <=> Fumarate + L-Arginine (R01086, EC 4.3.2.1). Catalysed by argininosuccinate lyase: argH (FFX45_00255).

## Cysteine biosynthesis, serine => cysteine (module M00021, complete in this genome)
(1) L-Serine => O-Acetyl-L-serine. L-Serine + Acetyl-CoA <=> O-Acetyl-L-serine + CoA (R00586, EC 2.3.1.30). Catalysed by serine O-acetyltransferase: cysE (FFX45_01745).
(2) O-Acetyl-L-serine + Hydrogen sulfide => L-Cysteine. O-Acetyl-L-serine + Hydrogen sulfide <=> L-Cysteine + Acetate (R00897, EC 2.5.1.47). Catalysed by cysteine synthase: FFX45_05005.

## Citrate cycle, first carbon oxidation, oxaloacetate => 2-oxoglutarate (module M00010, complete in this genome)
(1) Oxaloacetate + Acetyl-CoA => Citrate. Reaction R00351.
(2) Citrate => Isocitrate. Citrate <=> cis-Aconitate + H2O (R01325, EC 4.2.1.3). Catalysed by aconitate hydratase 2 / 2-methylisocitrate dehydratase: acnB (FFX45_10445). Then: Isocitrate <=> cis-Aconitate + H2O (R01900, EC 4.2.1.3). Catalysed by aconitate hydratase 2 / 2-methylisocitrate dehydratase: acnB. Alternatively: Citrate <=> Isocitrate (R01324, EC 4.2.1.3). Catalysed by aconitate hydratase 2 / 2-methylisocitrate dehydratase: acnB.
(3) Isocitrate => 2-Oxoglutarate. Isocitrate + NAD+ <=> 2-Oxoglutarate + CO2 + NADH + H+ (R00709, EC 1.1.1.41). Catalysed by isocitrate dehydrogenase (NAD+): FFX45_00590.

## Proline biosynthesis, glutamate => proline (module M00015, complete in this genome)
(1) L-Glutamate => L-Glutamyl 5-phosphate. ATP + L-Glutamate <=> ADP + L-Glutamyl 5-phosphate (R00239, EC 2.7.2.11). Catalysed by glutamate 5-kinase: proB (FFX45_03990).
(2) L-Glutamyl 5-phosphate => L-Glutamate 5-semialdehyde. Reaction R03313.
(3) L-Glutamate 5-semialdehyde => (S)-1-Pyrroline-5-carboxylate. L-Glutamate 5-semialdehyde <=> (S)-1-Pyrroline-5-carboxylate + H2O (R03314). Non-enzymatic.
(4) (S)-1-Pyrroline-5-carboxylate => L-Proline. L-Proline + NADP+ <=> (S)-1-Pyrroline-5-carboxylate + NADPH + H+ (R01251, EC 1.5.1.2). Catalysed by pyrroline-5-carboxylate reductase: proC (FFX45_02245).

## Shikimate pathway, phosphoenolpyruvate + erythrose-4P => chorismate (module M00022, partly present)
(1) Phosphoenolpyruvate + D-Erythrose 4-phosphate => 2-Dehydro-3-deoxy-D-arabino-heptonate 7-phosphate. Phosphoenolpyruvate + D-Erythrose 4-phosphate + H2O <=> 2-Dehydro-3-deoxy-D-arabino-heptonate 7-phosphate + Orthophosphate (R01826, EC 2.5.1.54). Catalysed by 3-deoxy-7-phosphoheptulonate synthase: aroF (FFX45_00280).
(2) 2-Dehydro-3-deoxy-D-arabino-heptonate 7-phosphate => 3-Dehydroquinate. Reaction R03083.
(3) 3-Dehydroquinate => 3-Dehydroshikimate. 3-Dehydroquinate <=> 3-Dehydroshikimate + H2O (R03084, EC 4.2.1.10). Catalysed by 3-dehydroquinate dehydratase II: aroQ (FFX45_05515).
(4) 3-Dehydroshikimate => Shikimate. Reaction R02413.
(5) Shikimate => Shikimate 3-phosphate. Reaction R02412.
(6) Shikimate 3-phosphate => 5-O-(1-Carboxyvinyl)-3-phosphoshikimate. Phosphoenolpyruvate + Shikimate 3-phosphate <=> Orthophosphate + 5-O-(1-Carboxyvinyl)-3-phosphoshikimate (R03460, EC 2.5.1.19). Catalysed by 3-phosphoshikimate 1-carboxyvinyltransferase: aroA (FFX45_00365).
(7) 5-O-(1-Carboxyvinyl)-3-phosphoshikimate => Chorismate. 5-O-(1-Carboxyvinyl)-3-phosphoshikimate <=> Chorismate + Orthophosphate (R01714, EC 4.2.3.5). Catalysed by chorismate synthase: aroC (FFX45_03870).

## Isoleucine biosynthesis, pyruvate => 2-oxobutanoate (module M00535, partly present)
(1) Pyruvate => (R)-2-Methylmalate. Reaction R07399.
(2) (R)-2-Methylmalate => 2-Methylmaleate. (R)-2-Methylmalate <=> 2-Methylmaleate + H2O (R03896, EC 4.2.1.35). Catalysed by 3-isopropylmalate/(R)-2-methylmalate dehydratase large subunit: leuC (FFX45_01090); 3-isopropylmalate/(R)-2-methylmalate dehydratase small subunit: leuD (FFX45_02375).
(3) 2-Methylmaleate => D-erythro-3-Methylmalate. 2-Methylmaleate + H2O <=> D-erythro-3-Methylmalate (R03898, EC 4.2.1.35). Catalysed by 3-isopropylmalate/(R)-2-methylmalate dehydratase large subunit: leuC; 3-isopropylmalate/(R)-2-methylmalate dehydratase small subunit: leuD.
(4) D-erythro-3-Methylmalate => 2-Oxobutanoate. 2-Oxobutanoate + CO2 + NADH + H+ <=> D-erythro-3-Methylmalate + NAD+ (R00994, EC 1.1.1.85). Catalysed by 3-isopropylmalate dehydrogenase: leuB (FFX45_05960).

## Phenylalanine biosynthesis, chorismate => phenylpyruvate => phenylalanine (module M00024, partly present)
(1) Chorismate <=> Prephenate (R01715, EC 5.4.99.5). Catalysed by chorismate mutase: aroH (FFX45_07535).
(2) Prephenate => Phenylpyruvate. Prephenate <=> Phenylpyruvate + H2O + CO2 (R01373, EC 4.2.1.51). Catalysed by prephenate dehydratase: pheA (FFX45_03920).
(3) Phenylpyruvate => L-Phenylalanine. Reaction R00694.

## Further reactions
* L-Aspartate 4-semialdehyde => (2S,4S)-4-Hydroxy-2,3,4,5-tetrahydrodipicolinate. L-Aspartate 4-semialdehyde + Pyruvate <=> (2S,4S)-4-Hydroxy-2,3,4,5-tetrahydrodipicolinate + H2O (R10147, EC 4.3.3.7). Catalysed by 4-hydroxy-tetrahydrodipicolinate synthase: dapA (FFX45_02255).
* LL-2,6-Diaminoheptanedioate <=> meso-2,6-Diaminoheptanedioate (R02735, EC 5.1.1.7). Catalysed by diaminopimelate epimerase: FFX45_04910.
* meso-2,6-Diaminoheptanedioate => L-Lysine. meso-2,6-Diaminoheptanedioate <=> L-Lysine + CO2 (R00451, EC 4.1.1.20). Catalysed by diaminopimelate decarboxylase: lysA (FFX45_07325).
* N-Succinyl-2-L-amino-6-oxoheptanedioate => N-Succinyl-LL-2,6-diaminoheptanedioate. N-Succinyl-LL-2,6-diaminoheptanedioate + 2-Oxoglutarate <=> N-Succinyl-2-L-amino-6-oxoheptanedioate + L-Glutamate (R04475, EC 2.6.1.17). Catalysed by acetylornithine/N-succinyldiaminopimelate aminotransferase: FFX45_11350.
* L-Aspartate 4-semialdehyde => L-Homoserine. L-Homoserine + NAD+ <=> L-Aspartate 4-semialdehyde + NADH + H+ (R01773, EC 1.1.1.3). Catalysed by homoserine dehydrogenase: FFX45_12705.
* L-Aspartate 4-semialdehyde => L-Homoserine. L-Homoserine + NADP+ <=> L-Aspartate 4-semialdehyde + NADPH + H+ (R01775, EC 1.1.1.3). Catalysed by homoserine dehydrogenase: FFX45_12705.
* L-Homocysteine => L-Methionine. 5-Methyltetrahydrofolate + L-Homocysteine <=> Tetrahydrofolate + L-Methionine (R00946, EC 2.1.1.13). Catalysed by 5-methyltetrahydrofolate--homocysteine methyltransferase: metH (FFX45_09530).
* L-Homocysteine => L-Methionine. 5-Methyltetrahydropteroyltri-L-glutamate + L-Homocysteine <=> Tetrahydropteroyltri-L-glutamate + L-Methionine (R04405, EC 2.1.1.14). Catalysed by 5-methyltetrahydropteroyltriglutamate--homocysteine methyltransferase: metE (FFX45_04645).
* D-Fructose 1,6-bisphosphate <=> D-Glyceraldehyde 3-phosphate. D-Fructose 1,6-bisphosphate <=> Glycerone phosphate + D-Glyceraldehyde 3-phosphate (R01068, EC 4.1.2.13). Catalysed by fructose-bisphosphate aldolase, class II: fba (FFX45_11075).
* 3-Phospho-D-glycerate <=> 3-Phosphonooxypyruvate. 3-Phospho-D-glycerate + NAD+ <=> 3-Phosphonooxypyruvate + NADH + H+ (R01513, EC 1.1.1.95). Catalysed by D-3-phosphoglycerate dehydrogenase / 2-oxoglutarate reductase: FFX45_00460.
* L-Arogenate => L-Phenylalanine. L-Arogenate <=> L-Phenylalanine + H2O + CO2 (R00691, EC 4.2.1.51). Catalysed by prephenate dehydratase: pheA.
* 5-(5-Phospho-D-ribosylaminoformimino)-1-(5-phosphoribosyl)-imidazole-4-carboxamide <=> N-(5'-Phospho-D-1'-ribulosylformimino)-5-amino-1-(5''-phospho-D-ribosyl)-4-imidazolecarboxamide (R04640, EC 5.3.1.16). Catalysed by phosphoribosylformimino-5-aminoimidazole carboxamide ribotide isomerase: hisA (FFX45_08795).
* N-(5'-Phospho-D-1'-ribulosylformimino)-5-amino-1-(5''-phospho-D-ribosyl)-4-imidazolecarboxamide => D-erythro-1-(Imidazol-4-yl)glycerol 3-phosphate. N-(5'-Phospho-D-1'-ribulosylformimino)-5-amino-1-(5''-phospho-D-ribosyl)-4-imidazolecarboxamide + L-Glutamine <=> D-erythro-1-(Imidazol-4-yl)glycerol 3-phosphate + 1-(5'-Phosphoribosyl)-5-amino-4-imidazolecarboxamide + L-Glutamate (R04558, EC 4.3.2.10). Catalysed by imidazole glycerol-phosphate synthase subunit HisF: hisF (FFX45_10950); imidazole glycerol-phosphate synthase subunit HisH: hisH (FFX45_08120).
* D-erythro-1-(Imidazol-4-yl)glycerol 3-phosphate => 3-(Imidazol-4-yl)-2-oxopropyl phosphate. D-erythro-1-(Imidazol-4-yl)glycerol 3-phosphate <=> 3-(Imidazol-4-yl)-2-oxopropyl phosphate + H2O (R03457, EC 4.2.1.19). Catalysed by imidazoleglycerol-phosphate dehydratase: hisB (FFX45_07665).
* 3-Methyl-2-oxobutanoic acid => alpha-Isopropylmalate. alpha-Isopropylmalate + CoA <=> Acetyl-CoA + 3-Methyl-2-oxobutanoic acid + H2O (R01213, EC 2.3.3.13). Catalysed by 2-isopropylmalate synthase: FFX45_08995.
* alpha-Isopropylmalate => (2R,3S)-3-Isopropylmalate. (2R,3S)-3-Isopropylmalate <=> alpha-Isopropylmalate (R10170, EC 4.2.1.33). Catalysed by 3-isopropylmalate/(R)-2-methylmalate dehydratase large subunit: leuC; 3-isopropylmalate/(R)-2-methylmalate dehydratase small subunit: leuD.
* (2R,3S)-3-Isopropylmalate => 4-Methyl-2-oxopentanoate. (2R,3S)-3-Isopropylmalate + NAD+ <=> 4-Methyl-2-oxopentanoate + CO2 + NADH + H+ (R10052, EC 1.1.1.85). Catalysed by 3-isopropylmalate dehydrogenase: leuB.
* L-Aspartate => L-Asparagine. ATP + L-Aspartate + L-Glutamine + H2O <=> AMP + Diphosphate + L-Asparagine + L-Glutamate (R00578, EC 6.3.5.4). Catalysed by asparagine synthase (glutamine-hydrolysing): asnB (FFX45_09030).
* L-Glutamate => L-Glutamine. ATP + L-Glutamate + Ammonia <=> ADP + Orthophosphate + L-Glutamine (R00253, EC 6.3.1.2). Catalysed by glutamine synthetase: glnA (FFX45_05895).
* (S)-1-Pyrroline-5-carboxylate => L-Proline. L-Proline + NAD+ <=> (S)-1-Pyrroline-5-carboxylate + NADH + H+ (R01248, EC 1.5.1.2). Catalysed by pyrroline-5-carboxylate reductase: proC.
* O-Phospho-L-serine => L-Cysteine. O-Phospho-L-serine + Hydrogen sulfide <=> L-Cysteine + Orthophosphate (R07274, EC 2.5.1.47). Catalysed by cysteine synthase: FFX45_05005.
* L-Histidinol => L-Histidine. L-Histidinol + 2 NAD+ + H2O <=> L-Histidine + 2 NADH + 2 H+ (R01158, EC 1.1.1.23). Catalysed by histidinol dehydrogenase: hisD (FFX45_04405).
* L-Leucine <=> 4-Methyl-2-oxopentanoate. L-Leucine + 2-Oxoglutarate <=> 4-Methyl-2-oxopentanoate + L-Glutamate (R01090, EC 2.6.1.42). Catalysed by branched-chain amino acid aminotransferase: FFX45_10830.

## Modules complete in this genome
* Lysine biosynthesis, DAP aminotransferase pathway, aspartate => lysine (M00527)
* Valine/isoleucine biosynthesis, pyruvate => valine / 2-oxobutanoate => isoleucine (M00019)
* Cysteine biosynthesis, serine => cysteine (M00021)
* Tryptophan biosynthesis, chorismate => tryptophan (M00023)
* Ornithine biosynthesis, glutamate => ornithine (M00028)
* Citrate cycle, first carbon oxidation, oxaloacetate => 2-oxoglutarate (M00010)
* Glycolysis, core module involving three-carbon compounds (M00002)
* Pentose phosphate pathway, non-oxidative phase, fructose-6P => ribose-5P (M00007)
* Proline biosynthesis, glutamate => proline (M00015)
* Leucine biosynthesis, 2-oxoisovalerate => 2-oxoisocaproate (M00432)
* Arginine biosynthesis, ornithine => arginine (M00844)
